Path2Models BMID000000140725: Propanoate metabolism
Organism: Rickettsia typhi (strain ATCC VR-144 / Wilmington)
7 reactions and 8 genes.
The model assigns no subsystems; reactions are grouped by the KEGG pathway of their KEGG reaction, so a group may be only a fragment of its pathway. Arrows are two-way because the pipeline did not curate directions.

1. Acetyl-CoA:acetyl-CoA C-acetyltransferase (MNXR341_i), EC 2.3.1.16, 2.3.1.9
   CoA + acetoacetyl-CoA(4-) <-> 2 acetyl-CoA(4-)  (intracellular)
   Genes: RT0722
   KEGG R00238

2. Propanoyl-CoA:carbon-dioxide ligase (ADP-forming) (MNXR4384_i), EC 6.4.1.3
   H(+) + (S)-methylmalonyl-CoA(5-) + ADP + phosphate <-> ATP + bicarbonate + propionyl-CoA(4-)  (intracellular)
   Genes: RT0608 or RT0609
   KEGG R01859

3. propanoyl-CoA:phosphate propanoyltransferase (MNXR4501_i), EC 2.3.1.8, 2.3.1.n10
   CoA + propanoyl phosphate <-> propionyl-CoA(4-) + phosphate  (intracellular)
   Genes: RT0027
   KEGG R00921

4. ATP:propanoate phosphotransferase (MNXR4375_i), EC 2.7.2.1, 2.7.2.15
   ATP + propionate <-> propanoyl phosphate + ADP  (intracellular)
   Genes: RT0026
   KEGG R01353

5. 3-Hydroxypropionyl-CoA hydro-lyase (MNXR4458_i), EC 4.2.1.116, 4.2.1.17
   H2O + acryloyl-CoA(4-) <-> 3-hydroxypropanoyl-CoA(4-)  (intracellular)
   Genes: RT0547
   KEGG R03045

6. Succinate:CoA ligase (ADP-forming) (MNXR4958_i), EC 6.2.1.4, 6.2.1.5
   ADP + phosphate + succinyl-CoA(5-) <-> CoA + succinate(2-) + ATP  (intracellular)
   Genes: RT0419 or RT0420
   KEGG R00405

7. Succinate:CoA ligase (GDP-forming) (MNXR55927_i), EC 6.2.1.4
   H(+) + CoA + succinate(2-) + GTP <-> GDP(2-) + phosphate + succinyl-CoA(5-)  (intracellular)
   Genes: RT0419 or RT0420
   KEGG R00432